1953131.0 (lanl/friendlyNets): Phenylalanine metabolism
Organism: Armatimonadetes bacterium UBA1398
3 reactions and 6 genes.
The model file names no subsystems; reactions are grouped by the subsystem or pathway that their identifiers have in BiGG, VMH, KEGG or MetaCyc, so a group may be only a fragment of its pathway.

1. acetaldehyde:NAD+ oxidoreductase (CoA-acetylating) (rxn00171_c0), EC 1.2.1.10
   Acetaldehyde + NAD + CoA <-> NADH + Acetyl-CoA + H+  (cytosol)
   Genes: MCX8053592.1 or MCX8052982.1

2. 4-hydroxy-2-oxopentanoate pyruvate-lyase (acetaldehyde-forming) (rxn00540_c0), EC 4.1.3.39
   Pyruvate + Acetaldehyde <-> 4-Hydroxy-2-oxovalerate  (cytosol)
   Genes: MCX8052855.1

3. L-Phenylalanine:2-oxoglutarate aminotransferase (rxn00493_c0), EC 2.6.1.1, 2.6.1.5, 2.6.1.57
   2-Oxoglutarate + L-Phenylalanine <-> L-Glutamate + Phenylpyruvate  (cytosol)
   Genes: MCX8053478.1 or MCX8052758.1 or MCX8053013.1

Genes: MCX8053592.1, MCX8052982.1, MCX8052855.1, MCX8053478.1, MCX8052758.1, MCX8053013.1